Bacillus subtilis subsp. subtilis str. 168_GCF_000009045.1.seed (wupeng1998/PEAR): Lysine degradation
Organism: Bacillus subtilis subsp. subtilis str. 168
3 reactions and 3 genes.
The model file names no subsystems; reactions are grouped by the subsystem or pathway that their identifiers have in BiGG, VMH, KEGG or MetaCyc, so a group may be only a fragment of its pathway.

1. L-Lysine 2,3-aminomutase (rxn00321_c0), EC 5.4.3.2
   L-Lysine ⇌ L-beta-Lysine  (cytosol)
   Genes: kamA [NP_389850.1]

2. Butanoyl-CoA:acetoacetate CoA-transferase (rxn00994_c0), EC 2.8.3.9
   Butyryl-CoA + Acetoacetate ⇌ Butyrate + Acetoacetyl-CoA  (cytosol)
   Genes: yodR [NP_389853.1] or yodS [NP_389854.1]

3. 6-Amino-2-oxohexanoate cyclation (rxn02916_c0)
   2-Oxo-6-aminocaproate → H2O + H+ + delta1-Piperideine-2-carboxylate  (cytosol)

Genes: kamA, yodR, yodS